Tryptophan metabolism in Proteus mirabilis C05028
Subsystem of AGORA2 Proteus mirabilis C05028, a genome-scale metabolic model of Proteus mirabilis C05028, version 2.01. It holds 16 reactions and 21 genes.
Reactions are grouped by the subsystem they have in other AGORA2 strains.

1. 5-Hydroxy-L-Tryptophan Decarboxy-Lyase, EC 4.1.1.28
   5-hydroxy-L-tryptophan + H+ → CO2 + Serotonin  (cytoplasm)
   Genes: D491_RS0114610 or WP_004246402.1

2. 5-Hydroxykynurenamine Decarboxy-Lyase, EC 4.1.1.28
   5-hydroxykynurenine + H+ → 5-Hydroxykynurenamine + CO2  (cytoplasm)
   Genes: WP_004246402.1 or D491_RS0114610

3. Acetyl Coenzyme A C-Acetyltransferase, EC 2.3.1.9
   2 Acetyl-CoA ⇌ Acetoacetyl-CoA + CoA  (cytoplasm)
   Genes: D491_RS0115575 or D491_RS0102260 or D491_RS0115575 or D491_RS0102260

4. anthranilate synthase, EC 4.1.3.27
   chorismate + L-glutamine → anthranilate + L-glutamate + H+ + Pyruvate  (cytoplasm)
   Genes: 1245027.3.878_2.peg or 1245027.3.879_1.peg

5. anthranilate phosphoribosyltransferase, EC 2.4.2.18
   anthranilate + 5-Phospho-alpha-D-ribose 1-diphosphate → Diphosphate + N-(5-Phospho-D-ribosyl)anthranilate  (cytoplasm)
   Genes: 1245027.3.877_5.peg

6. phosphoribosylanthranilate isomerase, EC 5.3.1.24
   N-(5-Phospho-D-ribosyl)anthranilate ⇌ 1-(2-Carboxyphenylamino)-1-deoxy-D-ribulose 5-phosphate  (cytoplasm)
   Genes: 1245027.3.876_9_6.peg

7. indole-3-glycerol-phosphate synthase, EC 4.1.1.48
   1-(2-Carboxyphenylamino)-1-deoxy-D-ribulose 5-phosphate + H+ → C-(3-Indolyl)-glycerol 3-phosphate + CO2 + H2O  (cytoplasm)
   Genes: 1245027.3.876_9_6.peg

8. tryptophan synthase (indoleglycerol phosphate), EC 4.2.1.20
   C-(3-Indolyl)-glycerol 3-phosphate + L-serine → Glyceraldehyde 3-phosphate + H2O + L-tryptophan  (cytoplasm)
   Genes: 1245027.3.874_10.peg or 1245027.3.875_11.peg

9. (1S,2R)-1-C-(indol-3-yl)glycerol 3-phosphate, EC 4.2.1.20
   C-(3-Indolyl)-glycerol 3-phosphate ⇌ Glyceraldehyde 3-phosphate + Indole  (cytoplasm)
   Genes: (D491_RS0104675 and D491_RS0104670) or D491_RS0104130

10. tryptophan synthase (indole), EC 4.2.1.122, 4.2.1.20
   Indole + L-serine → H2O + L-tryptophan  (cytoplasm)
   Genes: (D491_RS0104675 and D491_RS0104670) or D491_RS0104130

11. L-Tryptophan Decarboxy-Lyase, EC 4.1.1.28
   H+ + L-tryptophan → CO2 + Tryptamine  (cytoplasm)
   Genes: D491_RS0114610 or WP_004246402.1

12. anthranilate synthase 2, EC 4.1.3.27
   chorismate + Ammonium → anthranilate + H2O + H+ + Pyruvate  (cytoplasm)
   Genes: D491_RS0104690 and D491_RS0104695

13. 5-(2-Formylethyl)-4,6-dihydroxypicolinate: NADP+ Oxidoreductase
   5-(beta-Formylethyl)-4,6-dihydroxypicolinate + H2O + NADP+ ⇌ 5-(beta-Carboxyethyl)-4,6-dihydroxypicolinate + 2 H+ + NADPH  (cytoplasm)
   Genes: D491_RS0115035 or WP_004249769.1 or WP_004243737.1

14. 5-(2-Formylethyl)-4,6-dihydroxypicolinate: NAD+ Oxidoreductase
   5-(beta-Formylethyl)-4,6-dihydroxypicolinate + H2O + NAD+ ⇌ 5-(beta-Carboxyethyl)-4,6-dihydroxypicolinate + 2 H+ + NADH  (cytoplasm)
   Genes: D491_RS0115035 or WP_004243737.1 or WP_004249769.1

15. Catalase, EC 1.11.1.6
   2 3-hydroxyanthranilate + 4 O2 → Cinnavalininate + 2 Hydrogen peroxide + 4 H+ + 2 superoxide  (cytoplasm)
   Genes: D491_RS0102625 or WP_004248382.1

16. Picolinic Acid Decarboxylase, EC 4.1.1.45
   cis,cis-2-amino-3-(3-oxoprop-1-enyl)but-2-enedioate + H+ → 2-aminomuconate 6-semialdehyde(1-) + CO2  (cytoplasm)
   Genes: WP_004246655.1